Transport, extracellular in Mus musculus (part 6 of 37)
Subsystem of Pre-synaptic neuron GSMM (SchroederLabWSU/ecMMU1868-TPS), a genome-scale metabolic model of Mus musculus. It holds 6163 reactions and 291 genes.

- L-Glutamine [extracellular] + 1.9724 prot_Q3UG45 [cytoplasm] + L-Valine [cytoplasm] => L-Glutamine [cytoplasm] + L-Valine [extracellular]. Amino Acid-Polyamine-Organocation (APC) TCDB:2.A.3.8.1, encoded by Slc7a5.
- L-Glutamine [cytoplasm] + Sodium [extracellular] + L-Phenylalanine [extracellular] + 0.205266 prot_A0A1D5RMA4 [cytoplasm] => L-Glutamine [extracellular] + Sodium [cytoplasm] + L-Phenylalanine [cytoplasm]. Y+LAT2 Utilized transport, encoded by Slc7a6.
- L-Glutamine [extracellular] + L-Homoserine [cytoplasm] + 1.9724 prot_Q3UG45 [cytoplasm] => L-Glutamine [cytoplasm] + L-Homoserine [extracellular]. Amino Acid-Polyamine-Organocation (APC) TCDB:2.A.3.8.1, encoded by Slc7a5.
- L-Glutamine [cytoplasm] + Sodium [extracellular] + 0.249061 prot_A0A1D5RMA4 [cytoplasm] + L-Tyrosine [extracellular] => L-Glutamine [extracellular] + Sodium [cytoplasm] + L-Tyrosine [cytoplasm]. Y+LAT2 Utilized transport, encoded by Slc7a6.
- L-Glutamine [extracellular] + L-Isoleucine [cytoplasm] + 1.9724 prot_Q3UG45 [cytoplasm] => L-Glutamine [cytoplasm] + L-Isoleucine [extracellular]. Amino Acid-Polyamine-Organocation (APC) TCDB:2.A.3.8.1, encoded by Slc7a5.
- L-Glutamine [cytoplasm] + L-Leucine [extracellular] + Sodium [extracellular] + 0.274191 prot_A0A1D5RMA4 [cytoplasm] => L-Glutamine [extracellular] + L-Leucine [cytoplasm] + Sodium [cytoplasm]. Y+LAT2 Utilized transport, encoded by Slc7a6.
- L-Glutamine [extracellular] + Glycine [cytoplasm] + Sodium [extracellular] + 0.274191 prot_A0A1D5RMA4 [cytoplasm] => L-Glutamine [cytoplasm] + Glycine [extracellular] + Sodium [cytoplasm]. Y+LAT2 Utilized transport, encoded by Slc7a6.
- L-Glutamine [cytoplasm] + Sodium [extracellular] + L-Proline [extracellular] + 0.274191 prot_A0A1D5RMA4 [cytoplasm] => L-Glutamine [extracellular] + Sodium [cytoplasm] + L-Proline [cytoplasm]. Y+LAT2 Utilized transport, encoded by Slc7a6.
- L-Glutamine [extracellular] + L-Methionine [cytoplasm] + Sodium [extracellular] + 0.274191 prot_A0A1D5RMA4 [cytoplasm] => L-Glutamine [cytoplasm] + L-Methionine [extracellular] + Sodium [cytoplasm]. Y+LAT2 Utilized transport, encoded by Slc7a6.
- L-Glutamine [cytoplasm] + Sodium [extracellular] + 0.274191 prot_A0A1D5RMA4 [cytoplasm] + L-Valine [extracellular] => L-Glutamine [extracellular] + Sodium [cytoplasm] + L-Valine [cytoplasm]. Y+LAT2 Utilized transport, encoded by Slc7a6.
- L-Glutamine [extracellular] + Sodium [extracellular] + 0.274191 prot_A0A1D5RMA4 [cytoplasm] + L-Tryptophan [cytoplasm] => L-Glutamine [cytoplasm] + Sodium [cytoplasm] + L-Tryptophan [extracellular]. Y+LAT2 Utilized transport, encoded by Slc7a6.
- L-Glutamine [cytoplasm] + L-Homoserine [extracellular] + Sodium [extracellular] + 0.274191 prot_A0A1D5RMA4 [cytoplasm] => L-Glutamine [extracellular] + L-Homoserine [cytoplasm] + Sodium [cytoplasm]. Y+LAT2 Utilized transport, encoded by Slc7a6.
- L-Glutamine [extracellular] + Sodium [extracellular] + L-Phenylalanine [cytoplasm] + 0.205266 prot_A0A1D5RMA4 [cytoplasm] => L-Glutamine [cytoplasm] + Sodium [cytoplasm] + L-Phenylalanine [extracellular]. Y+LAT2 Utilized transport, encoded by Slc7a6.
- L-Glutamine [cytoplasm] + L-Isoleucine [extracellular] + Sodium [extracellular] + 0.274191 prot_A0A1D5RMA4 [cytoplasm] => L-Glutamine [extracellular] + L-Isoleucine [cytoplasm] + Sodium [cytoplasm]. Y+LAT2 Utilized transport, encoded by Slc7a6.
- L-Glutamine [extracellular] + Sodium [extracellular] + 0.249061 prot_A0A1D5RMA4 [cytoplasm] + L-Tyrosine [cytoplasm] => L-Glutamine [cytoplasm] + Sodium [cytoplasm] + L-Tyrosine [extracellular]. Y+LAT2 Utilized transport, encoded by Slc7a6.
- L-Glutamine [cytoplasm] + L-Lysine [extracellular] + 0.0868611 prot_F7AUJ6 [cytoplasm] => L-Glutamine [extracellular] + L-Lysine [cytoplasm]. Amino Acid-Polyamine-Organocation (APC) TCDB:2.A.3.8.15, encoded by Slc7a9.
- L-Glutamine [extracellular] + L-Leucine [cytoplasm] + Sodium [extracellular] + 0.274191 prot_A0A1D5RMA4 [cytoplasm] => L-Glutamine [cytoplasm] + L-Leucine [extracellular] + Sodium [cytoplasm]. Y+LAT2 Utilized transport, encoded by Slc7a6.
- L-Glutamine [cytoplasm] + Ornithine [extracellular] + 0.0868611 prot_F7AUJ6 [cytoplasm] => L-Glutamine [extracellular] + Ornithine [cytoplasm]. Amino Acid-Polyamine-Organocation (APC) TCDB:2.A.3.8.15, encoded by Slc7a9.
- L-Glutamine [extracellular] + Sodium [extracellular] + L-Proline [cytoplasm] + 0.274191 prot_A0A1D5RMA4 [cytoplasm] => L-Glutamine [cytoplasm] + Sodium [cytoplasm] + L-Proline [extracellular]. Y+LAT2 Utilized transport, encoded by Slc7a6.
- L-Glutamine [cytoplasm] + L-Histidine [extracellular] + 0.0868611 prot_F7AUJ6 [cytoplasm] => L-Glutamine [extracellular] + L-Histidine [cytoplasm]. Amino Acid-Polyamine-Organocation (APC) TCDB:2.A.3.8.15, encoded by Slc7a9.
- L-Glutamine [extracellular] + Sodium [extracellular] + 0.274191 prot_A0A1D5RMA4 [cytoplasm] + L-Valine [cytoplasm] => L-Glutamine [cytoplasm] + Sodium [cytoplasm] + L-Valine [extracellular]. Y+LAT2 Utilized transport, encoded by Slc7a6.
- Chloride [extracellular] + Sodium [extracellular] + 1.02933 prot_O88576 [cytoplasm] + 0.372753 prot_Q9ESG4 [cytoplasm] + L-Valine [extracellular] => Chloride [cytoplasm] + Sodium [cytoplasm] + L-Valine [cytoplasm]. Valine Transport by B0At3, encoded by Slc6a18 and Cltrn.
- L-Leucine [extracellular] + 0.954235 prot_P10852 [cytoplasm] + 0.774992 prot_Q3UG45 [cytoplasm] + L-Valine [cytoplasm] => L-Leucine [cytoplasm] + L-Valine [extracellular]. Transport of L-Valine by LAT1 in association with 4F2hc, across the apical surface of the memebranes and Amino Acid-Polyamine-Organocation (APC) TCDB:2.A.3.8.1 (reversible), encoded by Slc7a5 and Slc3a2.
- L-Dopa [extracellular] + L-Leucine [cytoplasm] + 0.954235 prot_P10852 [cytoplasm] + 0.774992 prot_Q3UG45 [cytoplasm] => L-Dopa [cytoplasm] + L-Leucine [extracellular]. Transport of 3,4-Dihydroxy-L-phenylalanine by LAT1 in association with 4F2hc, across the apical surface of the memebranes., encoded by Slc7a5 and Slc3a2.
- L-Dopa [cytoplasm] + 3.79912 prot_Q3U9N9 [cytoplasm] => L-Dopa [extracellular]. 3,4-Dihydroxy-L-phenylalanine transport (reversible), encoded by Slc16a10.
- L-Dopa [extracellular] + 3.79912 prot_Q3U9N9 [cytoplasm] => L-Dopa [cytoplasm]. 3,4-Dihydroxy-L-phenylalanine transport, encoded by Slc16a10.
- 3-Methylhistidine [cytoplasm] + L-Leucine [extracellular] => 3-Methylhistidine [extracellular] + L-Leucine [cytoplasm]. Transport of Methyl-Histidine by System L Transport (Lat1) (reversible), no gene assigned.
- 3-Methylhistidine [extracellular] + Sodium [extracellular] => 3-Methylhistidine [cytoplasm] + Sodium [cytoplasm]. Transport of Methyl-Histidine by System N Transport (reversible), no gene assigned.
- 3-Methylhistidine [cytoplasm] + Sodium [cytoplasm] => 3-Methylhistidine [extracellular] + Sodium [extracellular]. Transport of Methyl-Histidine by System N Transport, no gene assigned.
- 3-Methylhistidine [extracellular] + L-Leucine [cytoplasm] => 3-Methylhistidine [cytoplasm] + L-Leucine [extracellular]. Transport of Methyl-Histidine by System L Transport (Lat1), no gene assigned.
- 3-Methylhistidine [cytoplasm] + L-Phenylalanine [extracellular] => 3-Methylhistidine [extracellular] + L-Phenylalanine [cytoplasm]. Transport of Methyl-Histidine by System L Transport (Lat2) (reversible), no gene assigned.
- 3-Methylhistidine [extracellular] + L-Phenylalanine [cytoplasm] => 3-Methylhistidine [cytoplasm] + L-Phenylalanine [extracellular]. Transport of Methyl-Histidine by System L Transport (Lat2), no gene assigned.
- L-Isoleucine [cytoplasm] + L-Phenylalanine [extracellular] + 8.96439 prot_Q9QXW9 [cytoplasm] => L-Isoleucine [extracellular] + L-Phenylalanine [cytoplasm]. Transport of L-Isoleucine into the cell and efflux of L-Phenylalanine out of the cell by LAT2 on the basolateral surfaces of kidney and intestine and Amino Acid-Polyamine-Organocation (APC) TCDB:2.A.3.8.1 (reversible), encoded by Slc7a8.
- Chloride [extracellular] + L-Isoleucine [extracellular] + 2 Sodium [extracellular] + 7.44547 prot_Q9JMA9 [cytoplasm] => Chloride [cytoplasm] + L-Isoleucine [cytoplasm] + 2 Sodium [cytoplasm]. Transport of L-Isoleucine into the intestinal cells by ATB0 transporter, encoded by Slc6a14.
- L-Isoleucine [cytoplasm] + L-Leucine [extracellular] + 0.954235 prot_P10852 [cytoplasm] + 0.774992 prot_Q3UG45 [cytoplasm] => L-Isoleucine [extracellular] + L-Leucine [cytoplasm]. Transport of L-Isoleucine by LAT1 in association with 4F2hc, across the apical surface of the memebranes and Amino Acid-Polyamine-Organocation (APC) TCDB:2.A.3.8.1 (reversible), encoded by Slc7a5 and Slc3a2.
- Chloride [extracellular] + L-Isoleucine [extracellular] + Sodium [extracellular] + 1.18052 prot_O88576 [cytoplasm] + 0.427505 prot_Q9ESG4 [cytoplasm] => Chloride [cytoplasm] + L-Isoleucine [cytoplasm] + Sodium [cytoplasm]. Iso-Leucine Transport by B0At3, encoded by Slc6a18 and Cltrn.
- L-Isoleucine [cytoplasm] + 11.5239 prot_Q8BSM7 [cytoplasm] => L-Isoleucine [extracellular]. L-isoleucine transport via diffusion (extracellular to cytosol) (reversible), encoded by Slc43a1.
- L-Isoleucine [extracellular] + L-Leucine [cytoplasm] + 0.954235 prot_P10852 [cytoplasm] + 0.774992 prot_Q3UG45 [cytoplasm] => L-Isoleucine [cytoplasm] + L-Leucine [extracellular]. Transport of L-Isoleucine by LAT1 in association with 4F2hc, across the apical surface of the memebranes and Amino Acid-Polyamine-Organocation (APC) TCDB:2.A.3.8.1, encoded by Slc7a5 and Slc3a2.
- L-Isoleucine [cytoplasm] + 744.776 prot_Q5ND23 [cytoplasm] => L-Isoleucine [extracellular]. L-isoleucine transport via diffusion (extracellular to cytosol) (reversible), encoded by Slc43a2.
- L-Isoleucine [extracellular] + L-Phenylalanine [cytoplasm] + 8.96439 prot_Q9QXW9 [cytoplasm] => L-Isoleucine [cytoplasm] + L-Phenylalanine [extracellular]. Transport of L-Isoleucine into the cell and efflux of L-Phenylalanine out of the cell by LAT2 on the basolateral surfaces of kidney and intestine and Amino Acid-Polyamine-Organocation (APC) TCDB:2.A.3.8.1, encoded by Slc7a8.
- Glycine [extracellular] + L-Isoleucine [cytoplasm] + 79.044 prot_Q3UG45 [cytoplasm] => Glycine [cytoplasm] + L-Isoleucine [extracellular]. Amino Acid-Polyamine-Organocation (APC) TCDB:2.A.3.8.1, encoded by Slc7a5.
- 2 Glycine + 3.28651 prot_Q3TMU4 => Glycyl-Glycine + Water in the cytoplasm. Hydrolysis of glycylycine for uptake (reversible), encoded by Cndp1.
- Glycyl-Glycine + Water + 0.36674 prot_Q3TMU4 => 2 Glycine in the cytoplasm. Hydrolysis of glycylycine for uptake, encoded by Cndp1.
- 2 Glycine + 0.000113497 prot_A0A494B9S3 => Glycyl-Glycine + Water in the cytoplasm. Hydrolysis of glycylycine for uptake (reversible), encoded by Cndp2.
- Glycyl-Glycine + Water + 0.000113497 prot_A0A494B9S3 => 2 Glycine in the cytoplasm. Hydrolysis of glycylycine for uptake, encoded by Cndp2.
- Glycine + L-Leucine + 0.00422798 prot_A0A1D5RM32 => Glycylleucine + Water in the cytoplasm. Hydrolysis of Glycylleucine in the small intestine for cellular uptake (reversible) (EC 3.4.11.2), encoded by Dpep1.
- Glycylleucine + Water + 0.00422798 prot_A0A1D5RM32 => Glycine + L-Leucine in the cytoplasm. Hydrolysis of Glycylleucine in the small intestine for cellular uptake (EC 3.4.11.2), encoded by Dpep1.
- Glycine + L-Leucine + 0.000113497 prot_A0A494B9S3 => Glycylleucine + Water in the cytoplasm. Hydrolysis of Glycylleucine in the small intestine for cellular uptake (reversible) (EC 3.4.11.2), encoded by Cndp2.
- Glycylleucine + Water + 0.000113497 prot_A0A494B9S3 => Glycine + L-Leucine in the cytoplasm. Hydrolysis of Glycylleucine in the small intestine for cellular uptake (EC 3.4.11.2), encoded by Cndp2.
- Glycine + L-Proline + 0.00800589 prot_G3UXC5 => Glycylproline + Water in the cytoplasm. Hydrolysis of Prolylglycine in the small intestine for cellular uptake (reversible) (EC 3.4.13.18), encoded by Pepd.
- Glycylproline + Water + 0.0141549 prot_G3UXC5 => Glycine + L-Proline in the cytoplasm. Hydrolysis of Prolylglycine in the small intestine for cellular uptake (EC 3.4.13.18), encoded by Pepd.
- Glycine + 0.023797 prot_A0A1B0GRZ6 + Sarcosine => Glycylsarcosine + Water in the cytoplasm. Hydrolysis of glycylsarcosine for uptake (reversible), encoded by Tpp1.
- Glycylsarcosine + Water + 0.0242935 prot_A0A1B0GRZ6 => Glycine + Sarcosine in the cytoplasm. Hydrolysis of glycylsarcosine for uptake, encoded by Tpp1.
- Glycine [cytoplasm] + Proton [extracellular] + Sodium [cytoplasm] + 52.2554 prot_Q3U1J0 [cytoplasm] => Glycine [extracellular] + Proton [cytoplasm] + Sodium [extracellular]. Transport of Glycine into the cell coupled with co-transport with Sodium and counter transport with proton by SNAT5 transporter. (reversible), encoded by Slc38a5.
- Glycine [extracellular] + Proton [cytoplasm] + Sodium [extracellular] + 52.2554 prot_Q3U1J0 [cytoplasm] => Glycine [cytoplasm] + Proton [extracellular] + Sodium [cytoplasm]. Transport of Glycine into the cell coupled with co-transport with Sodium and counter transport with proton by SNAT5 transporter., encoded by Slc38a5.
- Adenosine Triphosphate [cytoplasm] + Glycine [cytoplasm] + Water [cytoplasm] + 3.33253 prot_O35633 [cytoplasm] => Adenosine Diphosphate [cytoplasm] + Glycine [extracellular] + Proton [cytoplasm] + Orthophosphate [cytoplasm]. Secretion of Glycine  via Secretory Vesicle (ATP Driven), encoded by Slc32a1.
- Glycine [extracellular] + Proton [extracellular] + 47.919 prot_Q8BHK3 [cytoplasm] => Glycine [cytoplasm] + Proton [cytoplasm]. Glycine reversible transport via proton symport, encoded by Slc36a2.
- Glycine [cytoplasm] + Proton [cytoplasm] + 47.919 prot_Q8BHK3 [cytoplasm] => Glycine [extracellular] + Proton [extracellular]. Glycine reversible transport via proton symport (reversible), encoded by Slc36a2.
- Glycine [extracellular] + Proton [extracellular] + 35.5982 prot_Q8K4D3 [cytoplasm] => Glycine [cytoplasm] + Proton [cytoplasm]. Glycine reversible transport via proton symport, encoded by Slc36a1.
- Glycine [cytoplasm] + Proton [cytoplasm] + 35.5982 prot_Q8K4D3 [cytoplasm] => Glycine [extracellular] + Proton [extracellular]. Glycine reversible transport via proton symport (reversible), encoded by Slc36a1.
- Glycine [extracellular] + Sodium [extracellular] + 31.4128 prot_Q8K2P7 [cytoplasm] => Glycine [cytoplasm] + Sodium [cytoplasm]. Glycine transport via sodium symport, encoded by Slc38a1.
- Glycine + L-Leucine + 0.912804 prot_standard => Water + Leucyl-Glycine in the cytoplasm. Hydrolysis of leucylglycine (reversible) (EC 3.4.11.1), no gene assigned.
- Water + Leucyl-Glycine + 0.912804 prot_standard => Glycine + L-Leucine in the cytoplasm. Hydrolysis of leucylglycine (EC 3.4.11.1), no gene assigned.
- Glycine [cytoplasm] + 1.4778 prot_P10852 [cytoplasm] + 1.45784 prot_P63115 [cytoplasm] + D-Serine [extracellular] => Glycine [extracellular] + D-Serine [cytoplasm]. D-Serine/Glycine reversible exchange, encoded by Slc7a10 and Slc3a2.
- Glycine [extracellular] + Sodium [extracellular] + 7.7209 prot_Q9JMA9 [cytoplasm] => Glycine [cytoplasm] + Sodium [cytoplasm]. Glycine transport via sodium symport, encoded by Slc6a14.
- Glycine [cytoplasm] + 1.4778 prot_P10852 [cytoplasm] + 1.45784 prot_P63115 [cytoplasm] + L-Serine [extracellular] => Glycine [extracellular] + L-Serine [cytoplasm]. L-Serine/Glycine reversible exchange, encoded by Slc7a10 and Slc3a2.
- Glycine [extracellular] + Sodium [extracellular] + 10.5759 prot_Q8CFE6 [cytoplasm] => Glycine [cytoplasm] + Sodium [cytoplasm]. Glycine transport via sodium symport, encoded by Slc38a2.
- Glycine [cytoplasm] + 0.900177 prot_P10852 [cytoplasm] + 0.888018 prot_P63115 [cytoplasm] + L-Threonine [extracellular] => Glycine [extracellular] + L-Threonine [cytoplasm]. L-threonine/glycine reversible exchange, encoded by Slc7a10 and Slc3a2.
- Glycine [extracellular] + Sodium [extracellular] + 0.00917 prot_Q9CVZ0 [cytoplasm] => Glycine [cytoplasm] + Sodium [cytoplasm]. Glycine transport via sodium symport, encoded by Slc38a4.
- Glycine [cytoplasm] + L-Methionine [extracellular] + 9.14773 prot_Q3UG45 [cytoplasm] => Glycine [extracellular] + L-Methionine [cytoplasm]. Amino Acid-Polyamine-Organocation (APC) TCDB:2.A.3.8.1 (reversible), encoded by Slc7a5.
- Glycine [extracellular] + Sodium [extracellular] + 5.26246 prot_Q3TRY2 [cytoplasm] + 2.17458 prot_Q9ESG4 [cytoplasm] => Glycine [cytoplasm] + Sodium [cytoplasm]. Glycine transport via sodium symport, encoded by Slc6a19 and Cltrn.
- Glycine [cytoplasm] + 55.5778 prot_Q3UG45 [cytoplasm] + L-Tryptophan [extracellular] => Glycine [extracellular] + L-Tryptophan [cytoplasm]. Amino Acid-Polyamine-Organocation (APC) TCDB:2.A.3.8.1 (reversible), encoded by Slc7a5.
- Glycine [extracellular] + Sodium [extracellular] + 7.83735 prot_C7ECU2 [cytoplasm] + 5.26246 prot_Q3TRY2 [cytoplasm] => Glycine [cytoplasm] + Sodium [cytoplasm]. Glycine transport via sodium symport, encoded by Slc6a19 and Ace2.
- Glycine [cytoplasm] + L-Phenylalanine [extracellular] + 3.7228 prot_Q3UG45 [cytoplasm] => Glycine [extracellular] + L-Phenylalanine [cytoplasm]. Amino Acid-Polyamine-Organocation (APC) TCDB:2.A.3.8.1 (reversible), encoded by Slc7a5.
- Chloride [extracellular] + Glycine [extracellular] + 2 Sodium [extracellular] + 0.184514 prot_E9Q036 [cytoplasm] => Chloride [cytoplasm] + Glycine [cytoplasm] + 2 Sodium [cytoplasm]. GLYt7 LPAREN 211 RPAREN r, encoded by Slc6a9.
- Glycine [cytoplasm] + 13.2496 prot_Q3UG45 [cytoplasm] + L-Tyrosine [extracellular] => Glycine [extracellular] + L-Tyrosine [cytoplasm]. Amino Acid-Polyamine-Organocation (APC) TCDB:2.A.3.8.1 (reversible), encoded by Slc7a5.
- Chloride [extracellular] + Glycine [extracellular] + 3 Sodium [extracellular] + 31.622 prot_Q761V0 [cytoplasm] => Chloride [cytoplasm] + Glycine [cytoplasm] + 3 Sodium [cytoplasm]. GLYt7 LPAREN 311 RPAREN r, encoded by Slc6a5.
- Glycine [cytoplasm] + L-Leucine [extracellular] + 8.63402 prot_Q3UG45 [cytoplasm] => Glycine [extracellular] + L-Leucine [cytoplasm]. Amino Acid-Polyamine-Organocation (APC) TCDB:2.A.3.8.1 (reversible), encoded by Slc7a5.
- Glycine [extracellular] + 1.4778 prot_P10852 [cytoplasm] + 1.45784 prot_P63115 [cytoplasm] + D-Serine [cytoplasm] => Glycine [cytoplasm] + D-Serine [extracellular]. D-Serine/Glycine reversible exchange (reversible), encoded by Slc7a10 and Slc3a2.
- Glycine [cytoplasm] + L-Proline [extracellular] + 1.22443 prot_Q3UG45 [cytoplasm] => Glycine [extracellular] + L-Proline [cytoplasm]. Amino Acid-Polyamine-Organocation (APC) TCDB:2.A.3.8.1 (reversible), encoded by Slc7a5.
- Glycine [extracellular] + 1.4778 prot_P10852 [cytoplasm] + 1.45784 prot_P63115 [cytoplasm] + L-Serine [cytoplasm] => Glycine [cytoplasm] + L-Serine [extracellular]. L-Serine/Glycine reversible exchange (reversible), encoded by Slc7a10 and Slc3a2.
- Glycine [cytoplasm] + 112.39 prot_Q3UG45 [cytoplasm] + L-Valine [extracellular] => Glycine [extracellular] + L-Valine [cytoplasm]. Amino Acid-Polyamine-Organocation (APC) TCDB:2.A.3.8.1 (reversible), encoded by Slc7a5.
- Glycine [extracellular] + 0.900177 prot_P10852 [cytoplasm] + 0.888018 prot_P63115 [cytoplasm] + L-Threonine [cytoplasm] => Glycine [cytoplasm] + L-Threonine [extracellular]. L-threonine/glycine reversible exchange (reversible), encoded by Slc7a10 and Slc3a2.
- Glycine [cytoplasm] + L-Homoserine [extracellular] + 69.7447 prot_Q3UG45 [cytoplasm] => Glycine [extracellular] + L-Homoserine [cytoplasm]. Amino Acid-Polyamine-Organocation (APC) TCDB:2.A.3.8.1 (reversible), encoded by Slc7a5.
- Glycine [extracellular] + L-Methionine [cytoplasm] + 9.14773 prot_Q3UG45 [cytoplasm] => Glycine [cytoplasm] + L-Methionine [extracellular]. Amino Acid-Polyamine-Organocation (APC) TCDB:2.A.3.8.1, encoded by Slc7a5.
- Glycine [cytoplasm] + L-Isoleucine [extracellular] + 79.044 prot_Q3UG45 [cytoplasm] => Glycine [extracellular] + L-Isoleucine [cytoplasm]. Amino Acid-Polyamine-Organocation (APC) TCDB:2.A.3.8.1 (reversible), encoded by Slc7a5.
- Glycine [extracellular] + 55.5778 prot_Q3UG45 [cytoplasm] + L-Tryptophan [cytoplasm] => Glycine [cytoplasm] + L-Tryptophan [extracellular]. Amino Acid-Polyamine-Organocation (APC) TCDB:2.A.3.8.1, encoded by Slc7a5.
- Glycine [cytoplasm] + Sodium [extracellular] + 0.645374 prot_A0A1D5RMA4 [cytoplasm] + L-Serine [extracellular] => Glycine [extracellular] + Sodium [cytoplasm] + L-Serine [cytoplasm]. Y+LAT2 Utilized transport, encoded by Slc7a6.
- Glycine [extracellular] + L-Phenylalanine [cytoplasm] + 3.7228 prot_Q3UG45 [cytoplasm] => Glycine [cytoplasm] + L-Phenylalanine [extracellular]. Amino Acid-Polyamine-Organocation (APC) TCDB:2.A.3.8.1, encoded by Slc7a5.
- Glycine [cytoplasm] + L-Methionine [extracellular] + Sodium [extracellular] + 0.390777 prot_A0A1D5RMA4 [cytoplasm] => Glycine [extracellular] + L-Methionine [cytoplasm] + Sodium [cytoplasm]. Y+LAT2 Utilized transport, encoded by Slc7a6.
- Glycine [extracellular] + 13.2496 prot_Q3UG45 [cytoplasm] + L-Tyrosine [cytoplasm] => Glycine [cytoplasm] + L-Tyrosine [extracellular]. Amino Acid-Polyamine-Organocation (APC) TCDB:2.A.3.8.1, encoded by Slc7a5.
- Glycine [cytoplasm] + Sodium [extracellular] + 0.555858 prot_A0A1D5RMA4 [cytoplasm] + L-Tryptophan [extracellular] => Glycine [extracellular] + Sodium [cytoplasm] + L-Tryptophan [cytoplasm]. Y+LAT2 Utilized transport, encoded by Slc7a6.
- Glycine [extracellular] + L-Leucine [cytoplasm] + 8.63402 prot_Q3UG45 [cytoplasm] => Glycine [cytoplasm] + L-Leucine [extracellular]. Amino Acid-Polyamine-Organocation (APC) TCDB:2.A.3.8.1, encoded by Slc7a5.
- Glycine [cytoplasm] + Sodium [extracellular] + L-Phenylalanine [extracellular] + 0.205266 prot_A0A1D5RMA4 [cytoplasm] => Glycine [extracellular] + Sodium [cytoplasm] + L-Phenylalanine [cytoplasm]. Y+LAT2 Utilized transport, encoded by Slc7a6.
- Glycine [extracellular] + L-Proline [cytoplasm] + 1.22443 prot_Q3UG45 [cytoplasm] => Glycine [cytoplasm] + L-Proline [extracellular]. Amino Acid-Polyamine-Organocation (APC) TCDB:2.A.3.8.1, encoded by Slc7a5.
- Glycine [cytoplasm] + Sodium [extracellular] + 0.249061 prot_A0A1D5RMA4 [cytoplasm] + L-Tyrosine [extracellular] => Glycine [extracellular] + Sodium [cytoplasm] + L-Tyrosine [cytoplasm]. Y+LAT2 Utilized transport, encoded by Slc7a6.
- Glycine [extracellular] + 112.39 prot_Q3UG45 [cytoplasm] + L-Valine [cytoplasm] => Glycine [cytoplasm] + L-Valine [extracellular]. Amino Acid-Polyamine-Organocation (APC) TCDB:2.A.3.8.1, encoded by Slc7a5.
- Glycine [cytoplasm] + L-Leucine [extracellular] + Sodium [extracellular] + 0.477838 prot_A0A1D5RMA4 [cytoplasm] => Glycine [extracellular] + L-Leucine [cytoplasm] + Sodium [cytoplasm]. Y+LAT2 Utilized transport, encoded by Slc7a6.
- Glycine [extracellular] + L-Homoserine [cytoplasm] + 69.7447 prot_Q3UG45 [cytoplasm] => Glycine [cytoplasm] + L-Homoserine [extracellular]. Amino Acid-Polyamine-Organocation (APC) TCDB:2.A.3.8.1, encoded by Slc7a5.
- Glycine [cytoplasm] + Sodium [extracellular] + L-Proline [extracellular] + 0.286707 prot_A0A1D5RMA4 [cytoplasm] => Glycine [extracellular] + Sodium [cytoplasm] + L-Proline [cytoplasm]. Y+LAT2 Utilized transport, encoded by Slc7a6.
- Glycine [extracellular] + Sodium [extracellular] + 0.645374 prot_A0A1D5RMA4 [cytoplasm] + L-Serine [cytoplasm] => Glycine [cytoplasm] + Sodium [cytoplasm] + L-Serine [extracellular]. Y+LAT2 Utilized transport, encoded by Slc7a6.
- Glycine [cytoplasm] + Sodium [extracellular] + 0.676414 prot_A0A1D5RMA4 [cytoplasm] + L-Valine [extracellular] => Glycine [extracellular] + Sodium [cytoplasm] + L-Valine [cytoplasm]. Y+LAT2 Utilized transport, encoded by Slc7a6.
- Glycine [extracellular] + L-Methionine [cytoplasm] + Sodium [extracellular] + 0.390777 prot_A0A1D5RMA4 [cytoplasm] => Glycine [cytoplasm] + L-Methionine [extracellular] + Sodium [cytoplasm]. Y+LAT2 Utilized transport, encoded by Slc7a6.
- Glycine [cytoplasm] + Sodium [extracellular] + 0.688825 prot_A0A1D5RMA4 [cytoplasm] + L-Threonine [extracellular] => Glycine [extracellular] + Sodium [cytoplasm] + L-Threonine [cytoplasm]. Y+LAT2 Utilized transport, encoded by Slc7a6.
- Glycine [extracellular] + Sodium [extracellular] + 0.555858 prot_A0A1D5RMA4 [cytoplasm] + L-Tryptophan [cytoplasm] => Glycine [cytoplasm] + Sodium [cytoplasm] + L-Tryptophan [extracellular]. Y+LAT2 Utilized transport, encoded by Slc7a6.
- Glycine [cytoplasm] + L-Homoserine [extracellular] + Sodium [extracellular] + 0.669045 prot_A0A1D5RMA4 [cytoplasm] => Glycine [extracellular] + L-Homoserine [cytoplasm] + Sodium [cytoplasm]. Y+LAT2 Utilized transport, encoded by Slc7a6.
- Glycine [extracellular] + Sodium [extracellular] + L-Phenylalanine [cytoplasm] + 0.205266 prot_A0A1D5RMA4 [cytoplasm] => Glycine [cytoplasm] + Sodium [cytoplasm] + L-Phenylalanine [extracellular]. Y+LAT2 Utilized transport, encoded by Slc7a6.
- Glycine [cytoplasm] + L-Isoleucine [extracellular] + Sodium [extracellular] + 0.723732 prot_A0A1D5RMA4 [cytoplasm] => Glycine [extracellular] + L-Isoleucine [cytoplasm] + Sodium [cytoplasm]. Y+LAT2 Utilized transport, encoded by Slc7a6.
- Glycine [extracellular] + Sodium [extracellular] + 0.249061 prot_A0A1D5RMA4 [cytoplasm] + L-Tyrosine [cytoplasm] => Glycine [cytoplasm] + Sodium [cytoplasm] + L-Tyrosine [extracellular]. Y+LAT2 Utilized transport, encoded by Slc7a6.
- Glycine [cytoplasm] + L-Lysine [extracellular] + 1.05769 prot_F7AUJ6 [cytoplasm] => Glycine [extracellular] + L-Lysine [cytoplasm]. Amino Acid-Polyamine-Organocation (APC) TCDB:2.A.3.8.15, encoded by Slc7a9.
- Glycine [extracellular] + L-Leucine [cytoplasm] + Sodium [extracellular] + 0.477838 prot_A0A1D5RMA4 [cytoplasm] => Glycine [cytoplasm] + L-Leucine [extracellular] + Sodium [cytoplasm]. Y+LAT2 Utilized transport, encoded by Slc7a6.
- Glycine [cytoplasm] + Ornithine [extracellular] + 0.635156 prot_F7AUJ6 [cytoplasm] => Glycine [extracellular] + Ornithine [cytoplasm]. Amino Acid-Polyamine-Organocation (APC) TCDB:2.A.3.8.15, encoded by Slc7a9.
- Glycine [extracellular] + Sodium [extracellular] + L-Proline [cytoplasm] + 0.286707 prot_A0A1D5RMA4 [cytoplasm] => Glycine [cytoplasm] + Sodium [cytoplasm] + L-Proline [extracellular]. Y+LAT2 Utilized transport, encoded by Slc7a6.
- Glycine [cytoplasm] + L-Histidine [extracellular] + 17.8484 prot_F7AUJ6 [cytoplasm] => Glycine [extracellular] + L-Histidine [cytoplasm]. Amino Acid-Polyamine-Organocation (APC) TCDB:2.A.3.8.15, encoded by Slc7a9.
- Glycine [extracellular] + Sodium [extracellular] + 0.676414 prot_A0A1D5RMA4 [cytoplasm] + L-Valine [cytoplasm] => Glycine [cytoplasm] + Sodium [cytoplasm] + L-Valine [extracellular]. Y+LAT2 Utilized transport, encoded by Slc7a6.
- L-Leucine [cytoplasm] + 0.954235 prot_P10852 [cytoplasm] + 0.774992 prot_Q3UG45 [cytoplasm] + L-Valine [extracellular] => L-Leucine [extracellular] + L-Valine [cytoplasm]. Transport of L-Valine by LAT1 in association with 4F2hc, across the apical surface of the memebranes and Amino Acid-Polyamine-Organocation (APC) TCDB:2.A.3.8.1, encoded by Slc7a5 and Slc3a2.
- 3-O-Methyldopa [cytoplasm] + L-Leucine [extracellular] => 3-O-Methyldopa [extracellular] + L-Leucine [cytoplasm]. Transport of 3-O-Methyldopa (reversible), no gene assigned.
- 3-O-Methyldopa [extracellular] + L-Leucine [cytoplasm] => 3-O-Methyldopa [cytoplasm] + L-Leucine [extracellular]. Transport of 3-O-Methyldopa, no gene assigned.
- Chloride [extracellular] + L-Leucine [extracellular] + 2 Sodium [extracellular] + 6.6802 prot_Q9JMA9 [cytoplasm] => Chloride [cytoplasm] + L-Leucine [cytoplasm] + 2 Sodium [cytoplasm]. Transport of L-Leucine into the intestinal cells by ATB0 transporter, encoded by Slc6a14.
- L-Cystine [extracellular] + L-Leucine [cytoplasm] + 0.0821828 prot_F7AUJ6 [cytoplasm] + 2.19826 prot_O55093 [cytoplasm] => L-Cystine [cytoplasm] + L-Leucine [extracellular]. Transport of L-Cystine into the cell in exchange for L-Leucine by b0,+AT transporter at the apical surfaces of the membranes of small intestine and renal cells., encoded by Slc7a9 and Slc3a1.
- Chloride [extracellular] + L-Leucine [extracellular] + Sodium [extracellular] + 0.845506 prot_O88576 [cytoplasm] + 0.306184 prot_Q9ESG4 [cytoplasm] => Chloride [cytoplasm] + L-Leucine [cytoplasm] + Sodium [cytoplasm]. Leucine Transport by B0At3, encoded by Slc6a18 and Cltrn.
- 2 L-Leucine + 0.00933816 prot_Q9CPY7 => Water + Leucylleucine in the cytoplasm. Hydrolysis of Leucylleucine in the small intestine for cellular uptake (reversible) (EC 3.4.13), encoded by Lap3.
- Water + Leucylleucine + 0.00933816 prot_Q9CPY7 => 2 L-Leucine in the cytoplasm. Hydrolysis of Leucylleucine in the small intestine for cellular uptake (EC 3.4.13), encoded by Lap3.
- L-Leucine [cytoplasm] + L-Phenylalanine [extracellular] + 8.96439 prot_Q9QXW9 [cytoplasm] => L-Leucine [extracellular] + L-Phenylalanine [cytoplasm]. Transport of L-Leucine into the cell and efflux of L-Phenylalanine out of the cell by LAT2 on the basolateral surfaces of kidney and intestine and Amino Acid-Polyamine-Organocation (APC) TCDB:2.A.3.8.1 (reversible), encoded by Slc7a8.
- L-Leucine [extracellular] + L-Phenylalanine [cytoplasm] + 8.96439 prot_Q9QXW9 [cytoplasm] => L-Leucine [cytoplasm] + L-Phenylalanine [extracellular]. Transport of L-Leucine into the cell and efflux of L-Phenylalanine out of the cell by LAT2 on the basolateral surfaces of kidney and intestine and Amino Acid-Polyamine-Organocation (APC) TCDB:2.A.3.8.1, encoded by Slc7a8.
- L-Leucine [cytoplasm] + 11.873 prot_Q8BSM7 [cytoplasm] => L-Leucine [extracellular]. L-leucine transport via diffusion (reversible), encoded by Slc43a1.
- L-Leucine [extracellular] + Sodium [extracellular] + 14.4308 prot_Q8K2P7 [cytoplasm] => L-Leucine [cytoplasm] + Sodium [cytoplasm]. L-leucine transport in via sodium symport, encoded by Slc38a1.
- L-Leucine [cytoplasm] + 479.808 prot_Q5ND23 [cytoplasm] => L-Leucine [extracellular]. L-leucine transport via diffusion (reversible), encoded by Slc43a2.
- L-Leucine [extracellular] + Sodium [extracellular] + 13.9811 prot_P70423 [cytoplasm] => L-Leucine [cytoplasm] + Sodium [cytoplasm]. L-leucine transport in via sodium symport, encoded by Slc7a3.
- L-Kynurenine [extracellular] + L-Leucine [cytoplasm] + 6.41161 prot_Q8BSM7 [cytoplasm] => L-Kynurenine [cytoplasm] + L-Leucine [extracellular]. Transport of L-Kynurenine, encoded by Slc43a1.
- L-Kynurenine [cytoplasm] + L-Phenylalanine [extracellular] + 8.96439 prot_Q9QXW9 [cytoplasm] => L-Kynurenine [extracellular] + L-Phenylalanine [cytoplasm]. Transport of L-Kynurenine (reversible), encoded by Slc7a8.
- L-Kynurenine [extracellular] + L-Phenylalanine [cytoplasm] + 8.96439 prot_Q9QXW9 [cytoplasm] => L-Kynurenine [cytoplasm] + L-Phenylalanine [extracellular]. Transport of L-Kynurenine, encoded by Slc7a8.
- L-Kynurenine [cytoplasm] + L-Leucine [extracellular] + 6.41161 prot_Q8BSM7 [cytoplasm] => L-Kynurenine [extracellular] + L-Leucine [cytoplasm]. Transport of L-Kynurenine (reversible), encoded by Slc43a1.
- L-Kynurenine [extracellular] + 6.41161 prot_Q8BSM7 [cytoplasm] => L-Kynurenine [cytoplasm]. Transport of L-Kynurenine, encoded by Slc43a1.
- L-Kynurenine [cytoplasm] + 6.41161 prot_Q8BSM7 [cytoplasm] => L-Kynurenine [extracellular]. Transport of L-Kynurenine (reversible), encoded by Slc43a1.
- L-Kynurenine [extracellular] + 1018.37 prot_Q5ND23 [cytoplasm] => L-Kynurenine [cytoplasm]. Transport of L-Kynurenine, encoded by Slc43a2.
- L-Kynurenine [cytoplasm] + 1018.37 prot_Q5ND23 [cytoplasm] => L-Kynurenine [extracellular]. Transport of L-Kynurenine (reversible), encoded by Slc43a2.
- L-Leucine [cytoplasm] + L-Methionine [extracellular] + 0.411662 prot_P10852 [cytoplasm] + 0.334336 prot_Q3UG45 [cytoplasm] => L-Leucine [extracellular] + L-Methionine [cytoplasm]. Methionine/Leucine exchange (Met in), encoded by Slc3a2 and Slc7a5.
- L-Leucine [extracellular] + Sodium [extracellular] + 0.954235 prot_P10852 [cytoplasm] => L-Leucine [cytoplasm] + Sodium [cytoplasm]. L-leucine transport in via sodium symport, encoded by Slc3a2.
- L-Leucine [cytoplasm] + Ornithine [extracellular] + 0.214418 prot_F7AUJ6 [cytoplasm] + 5.73536 prot_O55093 [cytoplasm] => L-Leucine [extracellular] + Ornithine [cytoplasm]. Transport of L-Ornithine into the cell in exchange for L-Leucine by b0,+AT transporter at the apical surfaces of the membranes of small intestine and renal cells., encoded by Slc7a9 and Slc3a1.
- L-Leucine [extracellular] + Sodium [extracellular] + 5.89238 prot_E9QJY0 [cytoplasm] => L-Leucine [cytoplasm] + Sodium [cytoplasm]. L-leucine transport in via sodium symport, encoded by Slc7a2.
- L-Leucine [cytoplasm] + 8.63402 prot_Q3UG45 [cytoplasm] + L-Serine [extracellular] => L-Leucine [extracellular] + L-Serine [cytoplasm]. Amino Acid-Polyamine-Organocation (APC) TCDB:2.A.3.8.1, encoded by Slc7a5.
- L-Leucine [extracellular] + Sodium [extracellular] + 5.83903 prot_Q3UTL4 [cytoplasm] => L-Leucine [cytoplasm] + Sodium [cytoplasm]. L-leucine transport in via sodium symport, encoded by Slc7a1.
- L-Leucine [cytoplasm] + 8.63402 prot_Q3UG45 [cytoplasm] + L-Tryptophan [extracellular] => L-Leucine [extracellular] + L-Tryptophan [cytoplasm]. Amino Acid-Polyamine-Organocation (APC) TCDB:2.A.3.8.1, encoded by Slc7a5.
- L-Leucine [extracellular] + Sodium [extracellular] + 6.6802 prot_Q9JMA9 [cytoplasm] => L-Leucine [cytoplasm] + Sodium [cytoplasm]. L-leucine transport in via sodium symport, encoded by Slc6a14.
- L-Leucine [cytoplasm] + 8.63402 prot_Q3UG45 [cytoplasm] + L-Tyrosine [extracellular] => L-Leucine [extracellular] + L-Tyrosine [cytoplasm]. Amino Acid-Polyamine-Organocation (APC) TCDB:2.A.3.8.1, encoded by Slc7a5.
- L-Leucine [extracellular] + Sodium [extracellular] + 0.00339058 prot_Q9CVZ0 [cytoplasm] => L-Leucine [cytoplasm] + Sodium [cytoplasm]. L-leucine transport in via sodium symport, encoded by Slc38a4.
- L-Leucine [cytoplasm] + L-Proline [extracellular] + 1.22443 prot_Q3UG45 [cytoplasm] => L-Leucine [extracellular] + L-Proline [cytoplasm]. Amino Acid-Polyamine-Organocation (APC) TCDB:2.A.3.8.1 (reversible), encoded by Slc7a5.
- L-Leucine [extracellular] + Sodium [extracellular] + 1.67582 prot_Q3TRY2 [cytoplasm] + 0.69249 prot_Q9ESG4 [cytoplasm] => L-Leucine [cytoplasm] + Sodium [cytoplasm]. L-leucine transport in via sodium symport, encoded by Slc6a19 and Cltrn.
- L-Leucine [cytoplasm] + 8.63402 prot_Q3UG45 [cytoplasm] + L-Threonine [extracellular] => L-Leucine [extracellular] + L-Threonine [cytoplasm]. Amino Acid-Polyamine-Organocation (APC) TCDB:2.A.3.8.1 (reversible), encoded by Slc7a5.
- L-Leucine [extracellular] + Sodium [extracellular] + 2.49578 prot_C7ECU2 [cytoplasm] + 1.67582 prot_Q3TRY2 [cytoplasm] => L-Leucine [cytoplasm] + Sodium [cytoplasm]. L-leucine transport in via sodium symport, encoded by Slc6a19 and Ace2.
- L-Homoserine [extracellular] + L-Leucine [cytoplasm] + 8.63402 prot_Q3UG45 [cytoplasm] => L-Homoserine [cytoplasm] + L-Leucine [extracellular]. Amino Acid-Polyamine-Organocation (APC) TCDB:2.A.3.8.1 (reversible), encoded by Slc7a5.
- L-Homoserine [cytoplasm] + 21.7498 prot_Q3UG45 [cytoplasm] + L-Serine [extracellular] => L-Homoserine [extracellular] + L-Serine [cytoplasm]. Amino Acid-Polyamine-Organocation (APC) TCDB:2.A.3.8.1, encoded by Slc7a5.
- L-Homoserine [extracellular] + Sodium [extracellular] + 32.4193 prot_Q3UTL4 [cytoplasm] => L-Homoserine [cytoplasm] + Sodium [cytoplasm]. L-homoserine via sodium symport, encoded by Slc7a1.
- L-Homoserine [cytoplasm] + L-Methionine [extracellular] + 9.14773 prot_Q3UG45 [cytoplasm] => L-Homoserine [extracellular] + L-Methionine [cytoplasm]. Amino Acid-Polyamine-Organocation (APC) TCDB:2.A.3.8.1, encoded by Slc7a5.
- L-Homoserine [extracellular] + Sodium [extracellular] + 42.6271 prot_P70423 [cytoplasm] => L-Homoserine [cytoplasm] + Sodium [cytoplasm]. L-homoserine via sodium symport, encoded by Slc7a3.
- L-Homoserine [cytoplasm] + 55.5778 prot_Q3UG45 [cytoplasm] + L-Tryptophan [extracellular] => L-Homoserine [extracellular] + L-Tryptophan [cytoplasm]. Amino Acid-Polyamine-Organocation (APC) TCDB:2.A.3.8.1, encoded by Slc7a5.
- L-Homoserine [extracellular] + Sodium [extracellular] + 7.4294 prot_E9QJY0 [cytoplasm] => L-Homoserine [cytoplasm] + Sodium [cytoplasm]. L-homoserine via sodium symport, encoded by Slc7a2.
- L-Homoserine [cytoplasm] + L-Phenylalanine [extracellular] + 3.7228 prot_Q3UG45 [cytoplasm] => L-Homoserine [extracellular] + L-Phenylalanine [cytoplasm]. Amino Acid-Polyamine-Organocation (APC) TCDB:2.A.3.8.1, encoded by Slc7a5.
- L-Homoserine [extracellular] + 21.7498 prot_Q3UG45 [cytoplasm] + L-Serine [cytoplasm] => L-Homoserine [cytoplasm] + L-Serine [extracellular]. Amino Acid-Polyamine-Organocation (APC) TCDB:2.A.3.8.1 (reversible), encoded by Slc7a5.
- L-Homoserine [cytoplasm] + 13.2496 prot_Q3UG45 [cytoplasm] + L-Tyrosine [extracellular] => L-Homoserine [extracellular] + L-Tyrosine [cytoplasm]. Amino Acid-Polyamine-Organocation (APC) TCDB:2.A.3.8.1, encoded by Slc7a5.
- L-Homoserine [extracellular] + L-Methionine [cytoplasm] + 9.14773 prot_Q3UG45 [cytoplasm] => L-Homoserine [cytoplasm] + L-Methionine [extracellular]. Amino Acid-Polyamine-Organocation (APC) TCDB:2.A.3.8.1 (reversible), encoded by Slc7a5.
- L-Homoserine [cytoplasm] + L-Leucine [extracellular] + 8.63402 prot_Q3UG45 [cytoplasm] => L-Homoserine [extracellular] + L-Leucine [cytoplasm]. Amino Acid-Polyamine-Organocation (APC) TCDB:2.A.3.8.1, encoded by Slc7a5.